# Cardiolipin Biosynthesis CL(14:0/18:1(11Z)/18:1(9Z)/22:0) (SMP0008420, PW009278)

Organism: Saccharomyces cerevisiae
Category: Metabolite Pathway / Metabolic

## Steps
1. Hydrogen Ion + Glycerone phosphate + NADPH => NADP + Glycerol 3-phosphate
2. (2E)-Hexadecenoyl-CoA + Glycerol 3-phosphate => Coenzyme A + 1-palmitoylglycerol 3-phosphate; catalysed by Glycerol-3-phosphate O-acyltransferase (GPT2, SCT1)
3. Palmityl-CoA + 1-palmitoylglycerol 3-phosphate => Coenzyme A + PA(14:0/18:1(11Z)); catalysed by oleoyl-CoA: lysophosphatidate acyltransferase (LOA1, ALE1, TGL4, SLC1, TGL5)
4. Transport: PA(14:0/18:1(11Z)) [Mitochondrial Outer Membrane] => PA(14:0/18:1(11Z)) [Inner Membrane]; transporter: Ups1/Mdm35p heterodimer (UPS1, MDM35)
5. Transport: PA(14:0/18:1(11Z)) [Endoplasmic Reticulum] => PA(14:0/18:1(11Z)) [Mitochondrial Outer Membrane]; transporter: ERMES COMPLEX (MMM1, MDM12, MDM10, MDM34)
6. Cytidine triphosphate + Hydrogen Ion + PA(14:0/18:1(11Z)) => CDP-DG(14:0/18:1(11Z)) + Pyrophosphate; catalysed by Phosphatidate cytidylyltransferase (CDS1, TAM41); EC 2.7.7.41
7. CDP-DG(14:0/18:1(11Z)) + Glycerol 3-phosphate => Cytidine monophosphate + Hydrogen Ion + PGP(14:0/18:1(11Z)); catalysed by CDP-diacylglycerol--glycerol-3-phosphate 3-phosphatidyltransferase (PGS1); EC 2.7.8.5
8. Water + PGP(14:0/18:1(11Z)) => Phosphate + PG(14:0/18:1(11Z)); catalysed by Phosphatidylglycerophosphatase GEP4, mitochondrial (GEP4); EC 3.1.3.27
9. CDP-DG(18:1(9Z)/22:0) + PG(14:0/18:1(11Z)) => Cytidine monophosphate + CL(14:0/18:1(11Z)/18:1(9Z)/22:0) + Hydrogen Ion; catalysed by Cardiolipin synthase (CMP-forming) (CRD1); EC 2.7.8.41
10. CL(14:0/18:1(11Z)/18:1(9Z)/22:0) => CL(14:0/18:1(11Z)/18:1(9Z)/22:0) (the change is not specified)
11. CL(14:0/18:1(11Z)/18:1(9Z)/22:0) => 1-MLCL(0:0/16:0/16:0/16:0); catalysed by lipase Cldp1 (CENPK1137D_3078)
12. 1-MLCL(0:0/16:0/16:0/16:0) => 2-MLCL(16:0/16:0/16:0/0:0)
13. 2-MLCL(16:0/16:0/16:0/0:0) => 2-MLCL(16:0/16:0/16:0/0:0) (the change is not specified)
14. 2-MLCL(16:0/16:0/16:0/0:0) => CL(14:0/18:1(11Z)/18:1(9Z)/22:0); catalysed by transacylase Taz1p (CENPK1137D_1833)

## Proteins
Glycerol-3-phosphate O-acyltransferase 2 (GPT2, P36148); Glycerol-3-phosphate O-acyltransferase 1 (SCT1, P32784); acyl-CoA:lyso-phospholipid acyltransferase (ALE1, Q08548); Probable 1-acyl-sn-glycerol-3-phosphate acyltransferase (SLC1, P33333); Lipase 4 (TGL4, P36165); Lysophosphatidic acid:oleoyl-CoA acyltransferase 1 (LOA1, Q06508); Lipase 5 (TGL5, Q12043); CDP-diacylglycerol--glycerol-3-phosphate 3-phosphatidyltransferase (PGS1, P25578); Phosphatidate cytidylyltransferase, mitochondrial (TAM41, P53230); Phosphatidylglycerophosphatase GEP4, mitochondrial (GEP4, P38812); Protein UPS1, mitochondrial (UPS1, Q05776); Mitochondrial distribution and morphology protein 34 (MDM34, P53083); Phosphatidate cytidylyltransferase (CDS1, P38221); Mitochondrial distribution and morphology protein 35 (MDM35, O60200); Maintenance of mitochondrial morphology protein 1 (MMM1, P41800); Mitochondrial distribution and morphology protein 10 (MDM10, P18409); Mitochondrial distribution and morphology protein 12 (MDM12, Q92328); Cardiolipin synthase (CMP-forming) (CRD1, Q07560); lipase Cldp1 (CENPK1137D_3078, N1P9W4); transacylase Taz1p (CENPK1137D_1833, N1NWI7)

## Metabolites
(2E)-Hexadecenoyl-CoA; 1-MLCL(0:0/16:0/16:0/16:0); 1-palmitoylglycerol 3-phosphate; 2-MLCL(16:0/16:0/16:0/0:0); CDP-DG(14:0/18:1(11Z)); CDP-DG(18:1(9Z)/22:0); CL(14:0/18:1(11Z)/18:1(9Z)/22:0); Coenzyme A; Cytidine monophosphate; Cytidine triphosphate; Glycerol 3-phosphate; Glycerone phosphate; Hydrogen Ion; NADP; NADPH; PA(14:0/18:1(11Z)); PG(14:0/18:1(11Z)); PGP(14:0/18:1(11Z)); Palmityl-CoA; Phosphate; Pyrophosphate; Water

## Description
The biosynthesis of cardiolipin (CL) begins in the endoplasmic reticulum. Glycerone phosphate interacts with an NADPH resulting in the release of NADP and glycerol 3-phosphate. Glycerol 3-phosphate reacts with glycerol-3-phosphate O-acyltransferase resulting in the release of 1-acyl-sn-glycerol 3-phosphate (lysophosphatidic acid or LysoPA). The resulting compound reacts with an acyl-CoA via lysophosphatidate acyltransferase, resulting in the release of a phosphatidic acid (PA or 1,2-diacyl-sn-glycerol 3-phosphate). Phosphatidic acid is transported to the mitochondrial outer membrane. Once in, it gets transported into the mitochondrial inner membrane. The phosphatidic acid reacts with cytidine triphosphate through a phosphatidate cytidyltransferase resulting in the release of a CDP-diacylglycerol (CDP-DG). The resulting compound reacts with a glycerol 3-phosphate through a CDP-diacylglycerol-glycerol-3-phosphate 3-phosphatidyltransferase resulting in the release of cytidine monophosphate and phosphatidylglycerophosphate (PGP). PGP reacts with phosphatidylglycerophosphatase GEP4 resulting in the release of phosphatidylglycerol (PG). PG reacts with a CDP-DG through a cardiolipin synthase resulting in the release of CL and cytidine monophosphate. Cardiolipin remodelling begins with the removal of an acyl chain to form 1-monolysocardiolipin (1-MLCL) via the lipase Cld1p. This is followed by the enzyme Taz1p transferring an acyl chain from a phospholipid (e.g. phosphatidylcholine) to reform cardiolipin.

## References
PMID 8196651, PMID 7961476, PMID 15210723, PMID 7476212, PMID 8789261, PMID 9169874, PMID 11544256, PMID 8196765, PMID 24374639, PMID 7608137, PMID 1332308, PMID 8972579, PMID 8203164